Rectum.out.p_ctg.gfa.seq.fa.len.circular.fa.090 (ParkinsonLab/ChickenGIT_modeling): salinosporamide A biosynthesis
Organism: an organism or community that the file does not name
11 reactions and 2 genes.

reaction | equation | compartment | EC | gene rule | PMID
rxn01138_c0: Adenosine:phosphate alpha-D-ribosyltransferase | Phosphate + Adenosine <=> Ribose 1-phosphate + Adenine | cytosol | 2.4.2.1 | Rectum_out_p_ctg_gfa_seq_fa_len_circular_583661_582960 | -
rxn01859_c0: Deoxyadenosine:orthophosphate ribosyltransferase | Phosphate + Deoxyadenosine <=> Adenine + deoxyribose-1-phosphate | cytosol | 2.4.2.1 | Rectum_out_p_ctg_gfa_seq_fa_len_circular_583661_582960 | -
rxn01446_c0: Deoxyguanosine:orthophosphate ribosyltransferase | Phosphate + Deoxyguanosine <=> deoxyribose-1-phosphate + Guanine | cytosol | 2.4.2.2, 2.4.2.4 | Rectum_out_p_ctg_gfa_seq_fa_len_circular_29456_28242 or Rectum_out_p_ctg_gfa_seq_fa_len_circular_583661_582960 | -
rxn01548_c0: guanosine:phosphate alpha-D-ribosyltransferase | Phosphate + Guanosine <=> Ribose 1-phosphate + Guanine | cytosol | 2.4.2.1 | Rectum_out_p_ctg_gfa_seq_fa_len_circular_583661_582960 | -
rxn01358_c0: inosine:phosphate alpha-D-ribosyltransferase | Phosphate + Inosine <=> Ribose 1-phosphate + HYXN | cytosol | 2.4.2.1 | Rectum_out_p_ctg_gfa_seq_fa_len_circular_583661_582960 | -
rxn01985_c0: Deoxyinosine:orthophosphate ribosyltransferase | Phosphate + Deoxyinosine <=> deoxyribose-1-phosphate + HYXN | cytosol | 2.4.2.2, 2.4.2.4 | Rectum_out_p_ctg_gfa_seq_fa_len_circular_29456_28242 or Rectum_out_p_ctg_gfa_seq_fa_len_circular_583661_582960 | -
rxn01799_c0: deoxyuridine:orthophosphate 2-deoxy-D-ribosyltransferase | Phosphate + Deoxyuridine <=> Uracil + deoxyribose-1-phosphate | cytosol | 2.4.2.2, 2.4.2.4 | Rectum_out_p_ctg_gfa_seq_fa_len_circular_29456_28242 or Rectum_out_p_ctg_gfa_seq_fa_len_circular_583661_582960 | -
rxn01684_c0: purine-nucleoside:phosphate ribosyltransferase | Phosphate + Nebularine <=> Ribose 1-phosphate + Purine | cytosol | 2.4.2.1 | Rectum_out_p_ctg_gfa_seq_fa_len_circular_583661_582960 | -
rxn01646_c0: N-Ribosylnicotinamide:orthophosphate ribosyltransferase | Phosphate + N-Ribosylnicotinamide => H+ + Ribose 1-phosphate + Nicotinamide | cytosol | 2.4.2.1 | Rectum_out_p_ctg_gfa_seq_fa_len_circular_583661_582960 | -
rxn01647_c0: Nicotinate D-ribonucleoside:orthophosphate ribosyltransferase | Phosphate + Nicotinate D-ribonucleoside => H+ + Ribose 1-phosphate + Niacin | cytosol | 2.4.2.1 | Rectum_out_p_ctg_gfa_seq_fa_len_circular_583661_582960 | -
rxn01649_c0: Xanthosine:orthophosphate ribosyltransferase | Phosphate + Xanthosine => Ribose 1-phosphate + XAN | cytosol | 2.4.2.1 | Rectum_out_p_ctg_gfa_seq_fa_len_circular_583661_582960 | -

Genes: Rectum_out_p_ctg_gfa_seq_fa_len_circular_583661_582960, Rectum_out_p_ctg_gfa_seq_fa_len_circular_29456_28242